SRR9205931.asm1 (Gibbons-Lab/2021_microbiome_course_data): Phenylalanine, tyrosine and tryptophan biosynthesis
Organism: an organism or community that the file does not name
3 reactions and 2 genes.
The model file names no subsystems; reactions are grouped by the subsystem or pathway that their identifiers have in BiGG, VMH, KEGG or MetaCyc, so a group may be only a fragment of its pathway.

- Chorismate + Ammonium -> Anthranilate + H2O + H+ + Pyruvate in the cytosol. Anthranilate synthase 2 (EC 4.1.3.27), encoded by k141_19_17 or k141_19_18 or (k141_19_17 and k141_19_18). KEGG R00985; MetaNetX MNXR95844.
- Pyrroloquinoline-quinone + Shikimate <-> 3-Dehydroshikimate + Reduced pyrroloquinoline-quinone in the cytosol. QSDH, no gene assigned.
- 3-Dehydroshikimate + H+ + NADH -> NAD+ + Shikimate in the cytosol. SKDH_1, no gene assigned.